Cardiolipin Biosynthesis CL(a-13:0/i-14:0/i-24:0/i-17:0)[rac] (SMP0389819)

Organism: Homo sapiens
Category: Metabolite Pathway / Metabolic

Description:
Cardiolipin (CL) is an important component of the inner mitochondrial membrane where it constitutes about 20% of the total lipid composition. It is essential for the optimal function of numerous enzymes that are involved in mitochondrial energy metabolism (Wikipedia). Cardiolipin biosynthesis occurs mainly in the mitochondria, but there also exists an alternative synthesis route for CDP-diacylglycerol that takes place in the endoplasmic reticulum. This second route may supplement this pathway. All membrane-localized enzymes are coloured dark green in the image. First, dihydroxyacetone phosphate (or glycerone phosphate) from glycolysis is used by the cytosolic enzyme glycerol-3-phosphate dehydrogenase [NAD(+)] to synthesize sn-glycerol 3-phosphate. Second, the mitochondrial outer membrane enzyme glycerol-3-phosphate acyltransferase esterifies an acyl-group to the sn-1 position of sn-glycerol 3-phosphate to form 1-acyl-sn-glycerol 3-phosphate (lysophosphatidic acid or LPA). Third, the enzyme 1-acyl-sn-glycerol-3-phosphate acyltransferase converts LPA into phosphatidic acid (PA or 1,2-diacyl-sn-glycerol 3-phosphate) by esterifying an acyl-group to the sn-2 position of the glycerol backbone. PA is then transferred to the inner mitochondrial membrane to continue cardiolipin synthesis. Fourth, magnesium-dependent phosphatidate cytidylyltransferase catalyzes the conversion of PA into CDP-diacylglycerol. Fifth, CDP-diacylglycerol--glycerol-3-phosphate 3-phosphatidyltransferase synthesizes phosphatidylglycerophosphate (PGP). Sixth, phosphatidylglycerophosphatase and protein-tyrosine phosphatase dephosphorylates PGP to form phosphatidylglycerol (PG). Last, cardiolipin synthase catalyzes the synthesis of cardiolipin by transferring a phosphatidyl group from a second CDP-diacylglycerol to PG. It requires a divalent metal cation cofactor.

References:
PMID 16678169, PMID 21173190, PMID 22409430, PMID 16460752, PMID 24549054, PMID 7772607, PMID 14702039, PMID 17974005